Cyanoamino acid metabolism in an organism or community that the file does not name
Subsystem of 1496.5983.PATRIC.KEGGprot.bhi (csbl/cdifficile_diet_interactions), a genome-scale metabolic model of an organism or community that the file does not name. It holds 5 reactions and 4 genes.
The model file names no subsystems; reactions are grouped by the subsystem or pathway that their identifiers have in BiGG, VMH, KEGG or MetaCyc, so a group may be only a fragment of its pathway.
Gene identifiers with a prefix, such as cdf:CD630_28420, appear to be sequence matches in KEGG and can belong to other species.

reaction | equation | compartment | EC | gene rule | PMID
rxn15410_c: alpha-Aminopropiononitrile aminohydrolase | alpha-Aminopropiononitrile + 2 H2O + H+ <=> NH3 + D-Alanine | cytosol | 3.5.5.1 | cdf:CD630_28420 or lrs:PX52LOC_04805 | -
rxn15274_c: gamma-Amino-gamma-cyanobutanoate aminohydrolase | 4-Amino-4-cyanobutanoic acid + 2 H2O <=> NH3 + D-Glutamate | cytosol | 3.5.5.1 | cdf:CD630_28420 or lrs:PX52LOC_04805 | -
rxn02791_c: (5-Glutamyl)-peptide:amino-acid 5-glutamyltransferase | L-3-Cyanoalanine + L-Glutamate <=> gamma-Glutamyl-beta-cyanoalanine + H2O | cytosol | 2.3.2.2 | cdf:CD630_15340 | -
rxn15343_c: (R)-Prunasin beta-D-glucohydrolase | H2O + (R)-Prunasin <=> Mandelonitrile + ALPHA-D-GLUCOSE | cytosol | 3.2.1.118 | now:GBF35_11770 | -
rxn15387_c: amygdalin beta-glucosidase | (R)-Prunasin + ALPHA-D-GLUCOSE <=> (R)-Amygdalin + H2O | cytosol | 3.2.1.117 | now:GBF35_11770 | -